# Cardiolipin Biosynthesis CL(14:0/16:0/19:0/i-22:0) (PW201535)

Organism: Homo sapiens
Category: Metabolic

## Description
Cardiolipin (CL) is an important component of the inner mitochondrial membrane where it constitutes about 20% of the total lipid composition. It is essential for the optimal function of numerous enzymes that are involved in mitochondrial energy metabolism (Wikipedia). Cardiolipin biosynthesis occurs mainly in the mitochondria, but there also exists an alternative synthesis route for CDP-diacylglycerol that takes place in the endoplasmic reticulum. This second route may supplement this pathway. All membrane-localized enzymes are coloured dark green in the image. First, dihydroxyacetone phosphate (or glycerone phosphate) from glycolysis is used by the cytosolic enzyme glycerol-3-phosphate dehydrogenase [NAD(+)] to synthesize sn-glycerol 3-phosphate. Second, the mitochondrial outer membrane enzyme glycerol-3-phosphate acyltransferase esterifies an acyl-group to the sn-1 position of sn-glycerol 3-phosphate to form 1-acyl-sn-glycerol 3-phosphate (lysophosphatidic acid or LPA). Third, the enzyme 1-acyl-sn-glycerol-3-phosphate acyltransferase converts LPA into phosphatidic acid (PA or 1,2-diacyl-sn-glycerol 3-phosphate) by esterifying an acyl-group to the sn-2 position of the glycerol backbone. PA is then transferred to the inner mitochondrial membrane to continue cardiolipin synthesis. Fourth, magnesium-dependent phosphatidate cytidylyltransferase catalyzes the conversion of PA into CDP-diacylglycerol. Fifth, CDP-diacylglycerol--glycerol-3-phosphate 3-phosphatidyltransferase synthesizes phosphatidylglycerophosphate (PGP). Sixth, phosphatidylglycerophosphatase and protein-tyrosine phosphatase dephosphorylates PGP to form phosphatidylglycerol (PG). Last, cardiolipin synthase catalyzes the synthesis of cardiolipin by transferring a phosphatidyl group from a second CDP-diacylglycerol to PG. It requires a divalent metal cation cofactor.

## References
PMID 16678169, PMID 21173190, PMID 22409430, PMID 18238778, PMID 16460752